Path2Models BMID000000140247: Ubiquinone and other terpenoid-quinone biosynthesis
Organism: Pseudomonas aeruginosa (strain UCBPP-PA14)
25 reactions and 26 genes.
The model assigns no subsystems; reactions are grouped by the KEGG pathway of their KEGG reaction, so a group may be only a fragment of its pathway. Arrows are two-way because the pipeline did not curate directions.

1. S-adenosyl-L-methionine:3-(all-trans-octaprenyl)benzene-1,2-diol 2-O-methyltransferase (MNXR3953_i), EC 2.1.1.222, 2.1.1.64
   H(+) + 2-methoxy-6-(all-trans-octaprenyl)phenol + S-adenosyl-L-homocysteine ⇌ S-adenosyl-L-methionine + 3-(all-trans-octaprenyl)benzene-1,2-diol  (intracellular)
   Genes: PA14_23220 or MetaCyc_GI5K_1876_MONOMER
   KEGG R04988

2. R04987 (MNXR15867_i), EC 1.14.13.-
   3-(all-trans-octaprenyl)benzene-1,2-diol + H2O + NADP(+) ⇌ H(+) + 2-octaprenylphenol + dioxygen + NADPH  (intracellular)
   Genes: PA14_66920 or MetaCyc_GI5K_5455_MONOMER
   KEGG R04987

3. 3-octaprenyl-4-hydroxybenzoate carboxy-lyase (MNXR3978_i), EC 4.1.1.-
   H(+) + 4-hydroxy-3-octaprenylbenzoate ⇌ CO(2) + 2-octaprenylphenol  (intracellular)
   Genes: PA14_11860 or PA14_69150 or MetaCyc_GI5K_5634_MONOMER
   KEGG R04986

4. 4-hydroxy-3-polyprenylbenzoate carboxy-lyase (MNXR59754_i), EC 4.1.1.-
   H(+) + 4-Hydroxy-3-polyprenylbenzoate ⇌ CO(2) + 2-Polyprenylphenol  (intracellular)
   Genes: PA14_11860 or PA14_69150
   KEGG R04985

5. 2-polyprenylphenol,NADPH:oxygen oxidoreductase (6-hydroxylating) (MNXR18370_i)
   H2O + NADP(+) + 2-Polyprenyl-6-hydroxyphenol ⇌ H(+) + dioxygen + 2-Polyprenylphenol + NADPH  (intracellular)
   Genes: PA14_66920
   KEGG R08768

6. 4-Hydroxyphenylpyruvate:oxygen oxidoreductase (hydroxylating,decarboxylating) (MNXR120_i), EC 1.13.11.27
   CO(2) + homogentisate ⇌ 3-(4-hydroxyphenyl)pyruvate + dioxygen  (intracellular)
   Genes: PA14_03000 or PA14_53070 or MetaCyc_GI5K_4307_MONOMER
   KEGG R02521

7. L-tyrosine:2-oxoglutarate aminotransferase (MNXR32524_i), EC 2.6.1.1, 2.6.1.5, 2.6.1.57, 2.6.1.9
   2-oxoglutarate + L-tyrosine zwitterion ⇌ 3-(4-hydroxyphenyl)pyruvate + L-glutamate  (intracellular)
   Genes: PA14_23290 or PA14_31820 or PA14_57770 or PA14_23500 or PA14_53010
   KEGG R00734

8. R08775 (MNXR60918_i), EC 1.14.13.-
   H2O + NADP(+) + 2-Polyprenyl-3-methyl-5-hydroxy-6-methoxy-1,4-benzoquinone ⇌ H(+) + dioxygen + NADPH + 2-Polyprenyl-3-methyl-6-methoxy-1,4-benzoquinone  (intracellular)
   Genes: PA14_08400
   KEGG R08775

9. R08774 (MNXR60917_i), EC 2.1.1.201
   S-adenosyl-L-homocysteine + 2-Polyprenyl-3-methyl-6-methoxy-1,4-benzoquinone ⇌ S-adenosyl-L-methionine + 2-Polyprenyl-6-methoxy-1,4-benzoquinone  (intracellular)
   Genes: PA14_66900
   KEGG R08774

10. R08773 (MNXR18374_i), EC 1.14.13.-
   H2O + 2-Polyprenyl-6-methoxy-1,4-benzoquinone ⇌ dioxygen + 2-Polyprenyl-6-methoxyphenol  (intracellular)
   Genes: PA14_68980
   KEGG R08773

11. S-adenosyl-L-methionine:3-polyprenylcatechol 1-O-methyltransferase (MNXR18371_i), EC 2.1.1.222
   H(+) + S-adenosyl-L-homocysteine + 2-Polyprenyl-6-methoxyphenol ⇌ S-adenosyl-L-methionine + 2-Polyprenyl-6-hydroxyphenol  (intracellular)
   Genes: PA14_23220
   KEGG R08769

12. R08781 (MNXR60921_i), EC 2.1.1.114, 2.1.1.64
   S-adenosyl-L-homocysteine + Ubiquinone ⇌ S-adenosyl-L-methionine + 2-Polyprenyl-3-methyl-5-hydroxy-6-methoxy-1,4-benzoquinone  (intracellular)
   Genes: PA14_23220
   KEGG R08781

13. R05614 (MNXR59897_i), EC 2.1.1.64
   H(+) + S-adenosyl-L-homocysteine + Ubiquinone-8 ⇌ S-adenosyl-L-methionine + 5-hydroxy-6-methoxy-3-methyl-2-octaprenyl-1,4-benzoquinone  (intracellular)
   Genes: PA14_23220
   KEGG R05614

14. R06859 (MNXR60302_i), EC 2.1.1.163
   H(+) + Phylloquinone + S-adenosyl-L-homocysteine ⇌ S-adenosyl-L-methionine + demethylphylloquinone  (intracellular)
   Genes: PA14_66900
   KEGG R06859

15. S-adenosyl-L-methione:demethylmenaquinone methyltransferase (MNXR59755_i), EC 2.1.1.163
   H(+) + S-adenosyl-L-homocysteine + Menaquinone ⇌ S-adenosyl-L-methionine + 2-Demethylmenaquinone  (intracellular)
   Genes: PA14_66900
   KEGG R04993

16. methyltransferase (MNXR56039_i), EC 2.1.1.163, 2.1.1.201
   H(+) + S-adenosyl-L-homocysteine + 2-Octaprenyl-3-methyl-6-methoxy-1,4-benzoquinone ⇌ S-adenosyl-L-methionine + 6-methoxy-2-octaprenyl-1,4-benzoquinone  (intracellular)
   Genes: PA14_66900
   KEGG R04990

17. R04989 (MNXR36135_i), EC 1.14.13.-
   2-methoxy-6-(all-trans-octaprenyl)phenol + dioxygen + NADPH ⇌ 6-methoxy-2-octaprenyl-1,4-benzoquinone + H2O + NADP(+)  (intracellular)
   Genes: PA14_68980
   KEGG R04989

18. R04984 (MNXR59753_i), EC 1.14.13.-
   H(+) + H2O + NADP(+) + 2-Hexaprenyl-3-methyl-5-hydroxy-6-methoxy-1,4-benzoquinone ⇌ H(+) + dioxygen + NADPH + 2-Hexaprenyl-3-methyl-6-methoxy-1,4-benzoquinone  (intracellular)
   Genes: PA14_08400
   KEGG R04984

19. 4-Hydroxybenzoyl-CoA hydrolase (MNXR232_i), EC 3.1.2.23
   H2O + 4-hydroxybenzoyl-CoA(4-) ⇌ H(+) + CoA + 4-hydroxybenzoate  (intracellular)
   Genes: PA14_51770
   KEGG R01301

20. chorismate pyruvate-lyase (4-hydroxybenzoate-forming) (MNXR1161_i), EC 4.1.3.40
   4-hydroxybenzoate + pyruvate ⇌ chorismate(2-)  (intracellular)
   Genes: PA14_70720
   KEGG R01302

21. chorismate hydroxymutase (MNXR3070_i), EC 5.4.4.2, 5.4.99.6
   chorismate(2-) ⇌ isochorismate(2-)  (intracellular)
   Genes: PA14_09210 or MetaCyc_GI5K_745_MONOMER
   KEGG R01717

22. Polyisopentenylpyrolinate:4-hydroxybenzoate nonaprenyltransferase (MNXR59756_i), EC 2.5.1.-, 2.5.1.39
   H(+) + diphosphate(3-) + 4-Hydroxy-3-polyprenylbenzoate ⇌ 4-hydroxybenzoate + all-trans-Polyprenyl diphosphate  (intracellular)
   Genes: PA14_70730
   KEGG R05000

23. all-trans-octaprenyl-diphosphate:4-hydroxybenzoate 3-octaprenyltransferase (MNXR55621_i), EC 2.5.1.-, 2.5.1.39
   4-hydroxybenzoate + all-trans-Octaprenyl diphosphate ⇌ diphosphate(3-) + 4-hydroxy-3-octaprenylbenzoate  (intracellular)
   Genes: PA14_70730 or MetaCyc_GI5K_5757_MONOMER
   KEGG R05615

24. NADH:menaquinone oxidoreductase (MNXR59431_i), EC 1.6.5.2
   H(+) + NADH(2-) + Menaquinone ⇌ NAD(+) + Menaquinol  (intracellular)
   Genes: PA14_48440 or PA14_65760
   KEGG R02964

25. NADH:phylloquinone oxidoreductase (MNXR56398_i), EC 1.6.5.2
   H(+) + NADH(2-) + Phylloquinone ⇌ phyllohydroquinone + NAD(+)  (intracellular)
   Genes: PA14_48440 or PA14_65760
   KEGG R03816